A KEGG organism pathway
Organism: Azospirillum sp. B510 (Prokaryotes > Bacteria > Alphaproteobacteria > Azospirillum)
Genes are placed on KEGG's reference pathway by orthology. The organism may not use every step.
Only part of this genome's gene assignments is listed here.

## Reactions
* alpha-Aminopropiononitrile => Alanine. alpha-Aminopropiononitrile + 2 H2O <=> Alanine + Ammonia (R03542, EC 3.5.5.1). Catalysed by nitrilase: AZL_020600.
* gamma-Amino-gamma-cyanobutanoate => Glutamate. gamma-Amino-gamma-cyanobutanoate + 2 H2O <=> Glutamate + Ammonia (R01887, EC 3.5.5.1). Catalysed by nitrilase: AZL_020600.
* L-Asparagine => L-Aspartate. L-Asparagine + H2O <=> L-Aspartate + Ammonia (R00485, EC 3.5.1.1). Catalysed by L-asparaginase: ansB (AZL_025930), ansB (AZL_b03010); L-asparaginase / beta-aspartyl-peptidase: ansB (AZL_a08250).
* 3-Cyano-L-alanine => gamma-Glutamyl-beta-cyanoalanine. 3-Cyano-L-alanine + L-Glutamate <=> gamma-Glutamyl-beta-cyanoalanine + H2O (R03970, EC 2.3.2.2). Catalysed by gamma-glutamyltranspeptidase / glutathione hydrolase: AZL_023670, ggt (AZL_b03710), ggt (AZL_d01760).
* 3-Aminopropiononitrile => gamma-Glutamyl-beta-aminopropiononitrile. 3-Aminopropiononitrile + L-Glutamate <=> gamma-Glutamyl-beta-aminopropiononitrile + H2O (R03971, EC 2.3.2.2). Catalysed by gamma-glutamyltranspeptidase / glutathione hydrolase: AZL_023670, ggt.
* Dhurrin => (S)-4-Hydroxymandelonitrile. Dhurrin + H2O <=> (S)-4-Hydroxymandelonitrile + beta-D-Glucose (R10035, EC 3.2.1.21). Catalysed by beta-glucosidase: AZL_c00120, AZL_d02120, AZL_e01410, AZL_e01630.
* Glycine <=> L-Serine. 5,10-Methylenetetrahydrofolate + Glycine + H2O <=> Tetrahydrofolate + L-Serine (R00945, EC 2.1.2.1). Catalysed by glycine hydroxymethyltransferase: glyA (AZL_010090), glyA (AZL_a05960), glyA (AZL_c01670).
* Prunasin => Mandelonitrile. Prunasin + H2O <=> Mandelonitrile + D-Glucose (R02558, EC 3.2.1.21). Catalysed by beta-glucosidase: AZL_c00120, AZL_d02120, AZL_e01410, AZL_e01630.
* Amygdalin => Prunasin. Prunasin + D-Glucose <=> Amygdalin + H2O (R02985, EC 3.2.1.21). Catalysed by beta-glucosidase: AZL_c00120, AZL_d02120, AZL_e01410, AZL_e01630.
* Lotaustralin => (2R)-2-Hydroxy-2-methylbutanenitrile. Lotaustralin + H2O <=> (2R)-2-Hydroxy-2-methylbutanenitrile + beta-D-Glucose (R10039, EC 3.2.1.21). Catalysed by beta-glucosidase: AZL_c00120, AZL_d02120, AZL_e01410, AZL_e01630.
* Linamarin => Acetone cyanohydrin. Linamarin + H2O <=> Acetone cyanohydrin + beta-D-Glucose (R10040, EC 3.2.1.21). Catalysed by beta-glucosidase: AZL_c00120, AZL_d02120, AZL_e01410, AZL_e01630.

The pathway described above: Cyanoamino acid metabolism - Azospirillum sp. B510
KEGG pathway azl00460
Class: Metabolism > Metabolism of other amino acids
